AGORA2 Staphylococcus aureus M0294: Heme synthesis
Organism: Staphylococcus aureus M0294
10 reactions and 10 genes.

1. glutamate-1-semialdehyde aminotransferase, EC 5.4.3.8
   L-Glutamate 1-semialdehyde ⇌ 5-Amino-4-oxopentanoate  (cytosol)
   Genes: I890_RS17540 or I890_RS16405

2. Porphobilinogen Synthase, EC 4.2.1.24
   2 5-Amino-4-oxopentanoate → 2 H2O + H+ + Porphobilinogen  (cytosol)
   Genes: I890_RS16410

3. Hydroxymethylbilane Synthase, EC 2.5.1.61, 4.3.1.8
   H2O + 4 Porphobilinogen → Hydroxymethylbilane + 4 Ammonium  (cytosol)
   Genes: I890_RS16420

4. Uroporphyrinogen-Iii Synthase, EC 4.2.1.75
   Hydroxymethylbilane → H2O + Uroporphyrinogen III  (cytosol)
   Genes: I890_RS16415

5. Uroporphyrinogen Decarboxylase (Uroporphyrinogen Iii), EC 4.1.1.37
   4 H+ + Uroporphyrinogen III → 4 CO2 + Coproporphyrinogen III  (cytosol)
   Genes: I890_RS17240

6. Coproporphyrinogen Oxidase (O2 Required), EC 1.3.3.3
   Coproporphyrinogen III + 2 H+ + O2 → 2 CO2 + 2 H2O + Protoporphyrinogen IX  (cytosol)
   Genes: I890_RS16035

7. protoporphyrin hydrolase, EC 1.3.3.4
   3 O2 + 2 Protoporphyrinogen IX → 6 H2O + 2 Protoporphyrin  (cytosol)
   Genes: I890_RS17230

8. Ferrochelatase, Cytosol
   Fe2+ + Protoporphyrin → 2 H+ + Protoheme  (cytosol)
   Genes: I890_RS17235

9. Heme O synthase, EC 2.5.1.-
   Farnesyl diphosphate + H2O + Protoheme → Heme O + Diphosphate  (cytosol)
   Genes: I890_RS13415

10. uroporphyrinogen decarboxylase (uroporphyrinogen I), EC 4.1.1.37
   UroporphyrinogenI + 4 H+ → 4 CO2 + Coproporphyrinogen I  (cytosol)
   Genes: I890_RS17240